# Glycerolipid metabolism - Streptococcus constellatus subsp. pharyngis C1050
KEGG pathway scg00561
Organism: Streptococcus constellatus subsp. pharyngis C1050 (Prokaryotes > Bacteria > Bacilli > Streptococcus)
Projected from a reference pathway through KEGG orthologs, so not all of it need apply to this organism.
Class: Metabolism > Lipid metabolism

[Reactions]
- 1-Acyl-sn-glycerol 3-phosphate => Phosphatidate. Phosphatidate + CoA <=> 1-Acyl-sn-glycerol 3-phosphate + Acyl-CoA (R02241, EC 2.3.1.51). Catalysed by 1-acyl-sn-glycerol-3-phosphate acyltransferase: SCI_1400.
- Glycerol => sn-Glycerol 3-phosphate. ATP + Glycerol <=> ADP + sn-Glycerol 3-phosphate (R00847, EC 2.7.1.30). Catalysed by glycerol kinase: glpK (SCI_0170).
- Acyl phosphate + sn-Glycerol 3-phosphate => 1-Acyl-sn-glycerol 3-phosphate. Acyl phosphate + sn-Glycerol 3-phosphate <=> 1-Acyl-sn-glycerol 3-phosphate + Orthophosphate (R12241, EC 2.3.1.275). Catalysed by acyl phosphate:glycerol-3-phosphate acyltransferase: SCI_0976.
- 1,2-Diacyl-sn-glycerol => Phosphatidate. ATP + 1,2-Diacyl-sn-glycerol <=> ADP + Phosphatidate (R02240, EC 2.7.1.107). Catalysed by diacylglycerol kinase (ATP): SCI_0880.
- Diglucosyldiacylglycerol => Glycerophosphoglycoglycerolipid. Phosphatidylglycerol + Diglucosyldiacylglycerol <=> 1,2-Diacyl-sn-glycerol + Glycerophosphoglycoglycerolipid (R05081, EC 2.7.8.20). Catalysed by lipoteichoic acid synthase: SCI_1336.
- 1,2-Diacyl-sn-glycerol => 1,2-Diacyl-3-alpha-D-glucosyl-sn-glycerol. UDP-glucose + 1,2-Diacyl-sn-glycerol <=> UDP + 1,2-Diacyl-3-alpha-D-glucosyl-sn-glycerol (R10850, EC 2.4.1.337). Catalysed by 1,2-diacylglycerol 3-alpha-glucosyltransferase: SCI_1180.
- 1,2-Diacyl-3-alpha-D-glucosyl-sn-glycerol => alpha-Kojibiosyldiacylglycerol. UDP-glucose + 1,2-Diacyl-3-alpha-D-glucosyl-sn-glycerol <=> UDP + alpha-Kojibiosyldiacylglycerol (R05164, EC 2.4.1.208). Catalysed by 1,2-diacylglycerol-3-alpha-glucose alpha-1,2-glucosyltransferase: SCI_1181.
- alpha-Kojibiosyldiacylglycerol => Glycerophosphoglycoglycerolipid. Phosphatidylglycerol + alpha-Kojibiosyldiacylglycerol <=> 1,2-Diacyl-sn-glycerol + Glycerophosphoglycoglycerolipid (R10849, EC 2.7.8.20). Catalysed by lipoteichoic acid synthase: SCI_1336.
- Glycerol <=> Glycerone. Glycerol + NAD+ <=> Glycerone + NADH + H+ (R01034, EC 1.1.1.6). Catalysed by glycerol dehydrogenase: gldA (SCI_1359).
- Glycerone => Glycerone phosphate. Phosphoenolpyruvate + Glycerone <=> Pyruvate + Glycerone phosphate (R01012, EC 2.7.1.121). Catalysed by phosphoenolpyruvate---glycerone phosphotransferase subunit DhaK: SCI_0065; phosphoenolpyruvate---glycerone phosphotransferase subunit DhaL: SCI_0066; phosphoenolpyruvate---glycerone phosphotransferase subunit DhaM: SCI_0067.
- D-Glycerate => 2-Phospho-D-glycerate. D-Glycerate + ATP <=> 2-Phospho-D-glycerate + ADP (R08572, EC 2.7.1.165). Catalysed by glycerate 2-kinase: SCI_1095.
- Acyl-[acyl-carrier protein] => Acyl phosphate. Acyl-[acyl-carrier protein] + Orthophosphate <=> Acyl phosphate + Acyl-carrier protein (R12240, EC 2.3.1.274). Catalysed by phosphate acyltransferase: plsX (SCI_0044).
